# RNA polymerase - Janthinobacterium sp. LM6
KEGG pathway jal03020
Organism: Janthinobacterium sp. LM6 (Prokaryotes > Bacteria > Betaproteobacteria > Janthinobacterium)
Genes are placed on KEGG's reference pathway by orthology. The organism may not use every step.
Class: Genetic Information Processing > Transcription

[Genes]
* BZG29_02965: DNA-directed RNA polymerase subunit beta [K03043; EC 2.7.7.6]
* BZG29_02970: DNA-directed RNA polymerase subunit beta' [K03046; EC 2.7.7.6]
* BZG29_03315: DNA-directed RNA polymerase subunit alpha [K03040; EC 2.7.7.6]
* BZG29_22735: DNA-directed RNA polymerase subunit omega [K03060; EC 2.7.7.6]
